Ascorbate and aldarate metabolism in Pseudomonas putida OUS82
Subsystem of Pseudomonas_putida_OUS82_RAST_fbamodel_SEED_model (opencobra/COBRA.papers), a genome-scale metabolic model of Pseudomonas putida OUS82. It holds 4 reactions and 3 genes.
The model file names no subsystems; reactions are grouped by the subsystem or pathway that their identifiers have in BiGG, VMH, KEGG or MetaCyc, so a group may be only a fragment of its pathway.

1. galactarate hydro lyase 5 dehydro 4 deoxy D glucarate forming (rxn03887_c0), EC 4.2.1.42
   D-Mucic acid -> H2O + 5-Dehydro-4-deoxy-D-glucarate  (cytosol_0)
   Genes: Pseudomonas_putida_OUS82.RAST.CDS.1323

2. 5-Dehydro-4-deoxy-D-glucarate hydro-lyase (decarboxylating) (rxn01634_c0), EC 4.2.1.41
   H+ + 5-Dehydro-4-deoxy-D-glucarate -> H2O + CO2 + 2,5-Dioxopentanoate  (cytosol_0)
   Genes: Pseudomonas_putida_OUS82.RAST.CDS.1321

3. D-glucarate hydro-lyase (rxn07845_c0), EC 4.2.1.40
   D-Glucarate -> H2O + 2-Dehydro-3-deoxy-D-glucarate  (cytosol_0)
   Genes: Pseudomonas_putida_OUS82.RAST.CDS.544

4. D-Glucarate hydro-lyase (rxn01989_c0), EC 4.2.1.40
   D-Glucarate -> H2O + 5-Dehydro-4-deoxy-D-glucarate  (cytosol_0)
   Genes: Pseudomonas_putida_OUS82.RAST.CDS.544